Biosynthesis of nucleotide sugars - Streptococcus agalactiae NEM316 (serotype III)
KEGG pathway san01250
Organism: Streptococcus agalactiae NEM316 (serotype III) (Prokaryotes > Bacteria > Bacilli > Streptococcus)
Projected from a reference pathway through KEGG orthologs, so not all of it need apply to this organism.
Class: Pathway map

UDP-MurNAc biosynthesis, Fru-6P => UDP-MurNAc (module M00995, complete in this genome)
(1) D-Fructose 6-phosphate => D-Glucosamine 6-phosphate. L-Glutamine + D-Fructose 6-phosphate <=> L-Glutamate + D-Glucosamine 6-phosphate (R00768, EC 2.6.1.16). Catalysed by glutamine---fructose-6-phosphate transaminase (isomerizing): gbs0933.
(2) D-Glucosamine 6-phosphate => alpha-D-Glucosamine 1-phosphate. alpha-D-Glucosamine 1-phosphate <=> D-Glucosamine 6-phosphate (R02060, EC 5.4.2.10). Catalysed by phosphoglucosamine mutase: gbs0904.
(3) alpha-D-Glucosamine 1-phosphate => N-Acetyl-alpha-D-glucosamine 1-phosphate. Acetyl-CoA + alpha-D-Glucosamine 1-phosphate <=> CoA + N-Acetyl-alpha-D-glucosamine 1-phosphate (R05332, EC 2.3.1.157). Catalysed by bifunctional UDP-N-acetylglucosamine pyrophosphorylase / glucosamine-1-phosphate N-acetyltransferase: gbs1594.
(4) N-Acetyl-alpha-D-glucosamine 1-phosphate => UDP-N-acetyl-alpha-D-glucosamine. UTP + N-Acetyl-alpha-D-glucosamine 1-phosphate <=> Diphosphate + UDP-N-acetyl-alpha-D-glucosamine (R00416, EC 2.7.7.23). Catalysed by bifunctional UDP-N-acetylglucosamine pyrophosphorylase / glucosamine-1-phosphate N-acetyltransferase: gbs1594.
(5) UDP-N-acetyl-alpha-D-glucosamine => UDP-N-acetyl-3-(1-carboxyvinyl)-D-glucosamine. Phosphoenolpyruvate + UDP-N-acetyl-alpha-D-glucosamine <=> UDP-N-acetyl-3-(1-carboxyvinyl)-D-glucosamine + Orthophosphate (R00660, EC 2.5.1.7). Catalysed by UDP-N-acetylglucosamine 1-carboxyvinyltransferase: gbs0861, murA.
(6) UDP-N-acetyl-3-(1-carboxyvinyl)-D-glucosamine => UDP-N-acetylmuramate. UDP-N-acetylmuramate + NAD+ <=> UDP-N-acetyl-3-(1-carboxyvinyl)-D-glucosamine + NADH + H+ (R03191, EC 1.3.1.98). Catalysed by UDP-N-acetylmuramate dehydrogenase: gbs1179. Alternatively: UDP-N-acetylmuramate + NADP+ <=> UDP-N-acetyl-3-(1-carboxyvinyl)-D-glucosamine + NADPH + H+ (R03192, EC 1.3.1.98). Catalysed by UDP-N-acetylmuramate dehydrogenase: gbs1179.

dTDP-L-Rha biosynthesis, Glc-1P => dTDP-L-Rha (module M00793, complete in this genome)
(1) D-Glucose 1-phosphate => dTDP-glucose. dTTP + D-Glucose 1-phosphate <=> Diphosphate + dTDP-glucose (R02328, EC 2.7.7.24). Catalysed by glucose-1-phosphate thymidylyltransferase: rmlA.
(2) dTDP-glucose => dTDP-4-oxo-6-deoxy-D-glucose. dTDP-glucose <=> dTDP-4-oxo-6-deoxy-D-glucose + H2O (R06513, EC 4.2.1.46). Catalysed by dTDP-glucose 4,6-dehydratase: gbs1271.
(3) dTDP-4-oxo-6-deoxy-D-glucose <=> dTDP-4-dehydro-beta-L-rhamnose (R06514, EC 5.1.3.13). Catalysed by dTDP-4-dehydrorhamnose 3,5-epimerase: rmlC.
(4) dTDP-4-dehydro-beta-L-rhamnose => dTDP-L-rhamnose. dTDP-L-rhamnose + NADP+ <=> dTDP-4-dehydro-beta-L-rhamnose + NADPH + H+ (R02777, EC 1.1.1.133). Catalysed by dTDP-4-dehydrorhamnose reductase: rmlD.

UDP-Glc biosynthesis, Glc => UDP-Glc (module M00549, complete in this genome)
(1) alpha-D-Glucose => alpha-D-Glucose 6-phosphate. ATP + alpha-D-Glucose <=> ADP + alpha-D-Glucose 6-phosphate (R01786, EC 2.7.1.2). Catalysed by glucokinase: gbs0518.
(2) alpha-D-Glucose 6-phosphate => D-Glucose 1-phosphate. D-Glucose 1-phosphate <=> alpha-D-Glucose 6-phosphate (R00959, EC 5.4.2.2). Catalysed by phosphoglucomutase: gbs0539, gbs1100.
(3) D-Glucose 1-phosphate => UDP-glucose. UTP + D-Glucose 1-phosphate <=> Diphosphate + UDP-glucose (R00289, EC 2.7.7.9). Catalysed by UTP--glucose-1-phosphate uridylyltransferase: gbs0441.

CMP-Neu5Ac biosynthesis, bacteria, UDP-GlcNAc => CMP-Neu5Ac (module M00922, complete in this genome)
(1) UDP-N-acetyl-alpha-D-glucosamine => N-Acetyl-D-mannosamine. UDP-N-acetyl-alpha-D-glucosamine + H2O <=> N-Acetyl-D-mannosamine + UDP (R00414, EC 3.2.1.183). Catalysed by UDP-N-acetylglucosamine 2-epimerase (hydrolysing): neuC.
(2) N-Acetyl-D-mannosamine => N-Acetylneuraminate. N-Acetylneuraminate + Orthophosphate <=> N-Acetyl-D-mannosamine + Phosphoenolpyruvate + H2O (R01804, EC 2.5.1.56). Catalysed by N-acetylneuraminate synthase: neuB.
(3) N-Acetylneuraminate <=> CMP-N-acetylneuraminate. CTP + N-Acetylneuraminate <=> Diphosphate + CMP-N-acetylneuraminate (R01117, EC 2.7.7.43). Catalysed by N-acylneuraminate cytidylyltransferase: neuA.

GDP-Man biosynthesis, Fru-6P => GDP-Man (module M01000, partly present)
(1) D-Fructose 6-phosphate <=> D-Mannose 6-phosphate. D-Mannose 6-phosphate <=> D-Fructose 6-phosphate (R00772, EC 5.3.1.8). Catalysed by mannose-6-phosphate isomerase: gbs1732.
(2) D-Mannose 6-phosphate <=> D-Mannose 1-phosphate (R01818, EC 5.4.2.8). Catalysed by phosphomannomutase: gbs0539.
(3) D-Mannose 1-phosphate => GDP-mannose. Reaction R00885. No gene is listed for this step.

Further reactions
N-Acetyl-D-mannosamine 6-phosphate => N-Acetylneuraminate 9-phosphate. N-Acetylneuraminate 9-phosphate + Orthophosphate <=> N-Acetyl-D-mannosamine 6-phosphate + Phosphoenolpyruvate + H2O (R04435, EC 2.5.1.56). Catalysed by N-acetylneuraminate synthase: neuB.
UDP-glucuronate => UDP-D-xylose. UDP-glucuronate <=> UDP-D-xylose + CO2 (R01384, EC 4.1.1.35). Catalysed by UDP-glucuronate decarboxylase: gbs1486.
UDP-glucose <=> UDP-alpha-D-galactose (R00291, EC 5.1.3.2). Catalysed by UDP-glucose 4-epimerase: gbs1910.
D-Glucose 1-phosphate => ADP-glucose. ATP + D-Glucose 1-phosphate <=> Diphosphate + ADP-glucose (R00948, EC 2.7.7.27). Catalysed by glucose-1-phosphate adenylyltransferase: gbs0872, gbs0873.
alpha-D-Glucose 6-phosphate <=> D-Fructose 6-phosphate (R13199, EC 5.3.1.9). Catalysed by glucose-6-phosphate isomerase: pgi.
D-Fructose => D-Fructose 6-phosphate. ATP + D-Fructose <=> ADP + D-Fructose 6-phosphate (R00760, EC 2.7.1.4). Catalysed by fructokinase: gbs1733.

Modules complete in this genome
UDP-Glc biosynthesis, Glc => UDP-Glc (M00549)
dTDP-L-Rha biosynthesis, Glc-1P => dTDP-L-Rha (M00793)
CMP-Neu5Ac biosynthesis, bacteria, UDP-GlcNAc => CMP-Neu5Ac (M00922)
UDP-GlcNAc biosynthesis, prokaryotes, Fru-6P => UDP-GlcNAc (M00909)
UDP-MurNAc biosynthesis, Fru-6P => UDP-MurNAc (M00995)
